Inorganic Ion Transport and Metabolism in Olsenella umbonata DSM 22620
Subsystem of EMBL GEMs Olsenella umbonata DSM 22620, a genome-scale metabolic model of Olsenella umbonata DSM 22620. It holds 30 reactions and 10 genes.
The model file names no subsystems; reactions are grouped by the subsystem or pathway that their identifiers have in BiGG, VMH, KEGG or MetaCyc, so a group may be only a fragment of its pathway.

1. Chloride transport out via proton antiport (2:1) (periplasm)
   H+ [cytosol] + 2 Chloride [periplasm] => 2 Chloride [cytosol] + H+ [periplasm]
   Genes: WP_090861940.1 or WP_090862792.1

2. Copper transport in via permease (no H+)
   Cu2+ [periplasm] => Cu2+ [cytosol]
   Genes: WP_090864254.1

3. Fe-enterobactin transport via ABC system (periplasm), EC 3.6.3.34
   ATP [cytosol] + H2O [cytosol] + Fe-enterobactin [periplasm] => ADP [cytosol] + Fe-enterobactin [cytosol] + H+ [cytosol] + Phosphate [cytosol]

4. Enterochelin Esterase (Fe containing)
   Fe-enterobactin + 3 H2O => 3 2,3-dihydroxybenzoylserine + Fe3+ + 3 H+  (cytosol)

5. Fe-enterobactin reduction (Fe(III)-unloading)
   2 Fe-enterobactin + Reduced FMN => 2 Enterochelin + 2 Fe2+ + FMN + 2 H+  (cytosol)

6. Iron (Fe+2) transport out via proton antiport (periplasm)
   Fe2+ [cytosol] + H+ [periplasm] => H+ [cytosol] + Fe2+ [periplasm]
   Genes: WP_090861262.1

7. Iron (+2) transport in via permease (no H+)
   Fe2+ [periplasm] => Fe2+ [cytosol]
   Genes: WP_090864254.1

8. Ferroxidase, EC 1.16.3.1
   4 Fe2+ + 4 H+ + O2 => 4 Fe3+ + 2 H2O  (periplasm)

9. Enterochelin transport (secretion periplasm)
   Enterochelin [periplasm] + H+ [periplasm] => H+ [cytosol] + Enterochelin [extracellular space]

10. Hydrogen sulfide oxidation
   Hydrogen sulfide + 2 O2 => 2 H+ + Sulfate  (cytosol)

11. Potassium transport in via proton symport (periplasm)
   H+ [periplasm] + Potassium [periplasm] => H+ [cytosol] + Potassium [cytosol]
   Genes: WP_090861373.1 or WP_090863564.1

12. Magnesium (Mg+2) ABC transporter (ubtake, periplasm), EC 3.6.3.2
   ATP [cytosol] + H2O [cytosol] + Magnesium [periplasm] => ADP [cytosol] + H+ [cytosol] + Magnesium [cytosol] + Phosphate [cytosol]
   Genes: WP_090861360.1

13. Sodium transport out via proton antiport (cytoplasm to periplasm)
   Sodium [cytosol] + H+ [periplasm] => H+ [cytosol] + Sodium [periplasm]
   Genes: WP_090862703.1

14. Ammonia reversible transport (periplasm)
   Ammonium [periplasm] <=> Ammonium [cytosol]
   Genes: none (spontaneous)

15. O2 transport via diffusion (periplasm)
   O2 [periplasm] <=> O2 [cytosol]
   Genes: none (spontaneous)

16. Phosphate reversible transport via symport (periplasm)
   H+ [periplasm] + Phosphate [periplasm] <=> H+ [cytosol] + Phosphate [cytosol]
   Genes: WP_090861528.1

17. Salmochelin S4 Fe III transport via ABC system periplasm
   ATP [cytosol] + H2O [cytosol] + Salmochelin-S4-Fe-III [periplasm] => ADP [cytosol] + H+ [cytosol] + Phosphate [cytosol] + Salmochelin-S4-Fe-III [cytosol]

18. Salmochelin S4 Fe III reduction Fe III unloading
   Reduced FMN + 2 Salmochelin-S4-Fe-III => 2 Fe2+ + FMN + 2 H+ + 2 Salmochelin-S4  (cytosol)

19. Salmochelin S4 transport secretion periplasm
   H+ [periplasm] + Salmochelin-S4 [periplasm] => H+ [cytosol] + Salmochelin-S4 [extracellular space]

20. Cadmium (Cd+2) transport out via proton antiport (periplasm)
   Cadmium [cytosol] + H+ [periplasm] => H+ [cytosol] + Cadmium [periplasm]
   Genes: WP_090861262.1

21. Cadmium (+2) transport in via permease (no H+)
   Cadmium [periplasm] => Cadmium [cytosol]
   Genes: WP_090864254.1

22. Cobalt (Co+2) transport out via proton antiport (periplasm)
   Co2+ [cytosol] + H+ [periplasm] => H+ [cytosol] + Co2+ [periplasm]
   Genes: WP_090861262.1

23. Cobalt transport in via permease (no H+)
   Co2+ [periplasm] => Co2+ [cytosol]
   Genes: WP_090864254.1

24. Manganese (Mn+2) transport out via proton antiport (periplasm)
   Mn2+ [cytosol] + H+ [periplasm] => H+ [cytosol] + Mn2+ [periplasm]
   Genes: WP_090861262.1

25. Manganese transport in via permease (no H+)
   Mn2+ [periplasm] => Mn2+ [cytosol]
   Genes: WP_090864254.1

26. Nickle (Ni+2) transport out via proton antiport (periplasm)
   Nickel [cytosol] + H+ [periplasm] => H+ [cytosol] + Nickel [periplasm]
   Genes: WP_090861262.1

27. Nickel (+2) transport in via permease (no H+)
   Nickel [periplasm] => Nickel [cytosol]

28. Zinc (Zn+2) ABC transporter, efflux (periplasm), EC 3.6.3.5
   ATP [cytosol] + H2O [cytosol] + Zinc [cytosol] => ADP [cytosol] + H+ [cytosol] + Phosphate [cytosol] + Zinc [periplasm]
   Genes: WP_090863154.1

29. Zinc transport in via permease (no H+)
   Zinc [periplasm] => Zinc [cytosol]
   Genes: WP_090864254.1

30. Zinc (Zn+2) transport out via proton antiport (periplasm)
   Zinc [cytosol] + H+ [periplasm] => H+ [cytosol] + Zinc [periplasm]
   Genes: WP_090861262.1

Genes: WP_090861262.1, WP_090864254.1, WP_090861940.1, WP_090862792.1, WP_090861373.1, WP_090863564.1, WP_090861360.1, WP_090862703.1, WP_090861528.1, WP_090863154.1